One subsystem of phaeogem Ectocarpus sp3 FEMALE, a genome-scale metabolic model of Ectocarpus: 3 reactions and 9 genes.

1. phosphopantothenate--cysteine ligase
   (R)-4'-phosphopantothenate + L-cysteine + CTP => (R)-4'-phosphopantothenoyl-L-cysteine + diphosphate + CMP + H+  (cytosol)
   Genes: Ecto_sp3_F_contig22282_6734_1

2. phosphopantothenoylcysteine decarboxylase
   H+ + (R)-4'-phosphopantothenoyl-L-cysteine => 4'-phosphopantetheine + CO2  (cytosol)
   Genes: (Ecto_sp3_F_contig7230_15359_1) or (Ecto_sp3_F_contig6856_14937_1) or (Ecto_sp3_F_contig2933_8674_1) or (Ecto_sp3_F_contig53951_13089_1) or (Ecto_sp3_F_contig6570_14630_1)

3. ATP:pantetheine-4'-phosphate adenylyltransferase
   H+ + 4'-phosphopantetheine + ATP => 3'-dephospho-CoA + diphosphate  (cytosol)
   Genes: (Ecto_sp3_F_contig2301_6971_1) or (Ecto_sp3_F_contig12259_1813_1) or (Ecto_sp3_F_contig1134_1153_1)

Subsystem: coenzyme A biosynthesis III (archaea)